One subsystem of Arnold2014_fum2_Cntl_Loopless_100220 (HAHerrmann/FluxSamplingCol0Fum2), a genome-scale metabolic model of Arabidopsis thaliana: 4 reactions and 66 genes.

reaction | equation | compartment | EC | gene rule | PMID
NADH dehydrogenase (Q) | Ubiquinone [mitochondrion] + 5 H+, proton [mitochondrion] + NADH [mitochondrion] => Ubiquinol [mitochondrion] + 4 H+, proton [intermembraneSpace] + NAD+ [mitochondrion] | several | 1.6.5.3 | (ATMG01275 or ATMG01120 or ATMG00516) and (ATMG00285 or ATMG01320) and ATMG00990 and (nad4 [ATMG00580] or nad4L [ATMG00650]) and (ATMG00513 or ATMG00665 or ATMG00060) and nad6 [ATMG00270] and nad7 [ATMG00510] and ATMG00070 and EMB1467 [AT5G37510] and AT5G11770 (AT1G79010 or AT1G16700) and CI51 [AT5G08530] and AT4G02580 | -
ATP synthase | ADP [mitochondrion] + Orthophosphate [mitochondrion] + 4 H+, proton [intermembraneSpace] <=> H2O, water [mitochondrion] + ATP [mitochondrion] + 3 H+, proton [mitochondrion] | several | 3.6.3.14 | 3*(atp1 [ATMG01190]) and 3*(AT5G08670 or AT5G08690 or AT5G08680) and ATP3 [AT2G33040] and (ATP5 [AT5G13450] or AT5G47030) and AT1G51650 and (ATMG00410 or ATMG01170) and 2*(ATMG00640 or ATMG00480) and 12*(ATMG01080 or AT2G07671) and ATPQ [AT3G52300] | -
Cytc reductase | Ubiquinol [mitochondrion] + 2 Oxidized cytochrome c [mitochondrion] + 2 H+, proton [mitochondrion] => 4 H+, proton [intermembraneSpace] + 2 Reduced cytochrome c [mitochondrion] + Ubiquinone [mitochondrion] | several | 1.10.2.2 | (AT1G51980 or MPPalpha [AT3G16480]) and MPPBETA [AT3G02090] and (AT2G07727 or ATMG00220) and (AT3G27240 or AT5G40810) and (AT5G13440 or AT5G13430) and (AT2G01090 or AT1G15120) and (AT4G32470 or AT5G25450) and (AT3G10860 or AT5G05370) and AT3G52730 | -
Cytc oxidase | 8 H+, proton [mitochondrion] + 4 Reduced cytochrome c [mitochondrion] + O2, oxygen [mitochondrion] => 2 H2O, water [mitochondrion] + 4 Oxidized cytochrome c [mitochondrion] + 4 H+, proton [intermembraneSpace] | several | 1.9.3.1 | cox1 [ATMG01360] and cox2 [ATMG00160] and ATMG00730 and (AT3G15640 or AT1G80230) and (AT2G47380 or AT3G62400 or AT5G61310) and AT4G37380 and (COX6B [AT1G22450] or AT5G57815 or AT4G28060) | -

Subsystem: oxidative phosphorylation